AGORA2 Streptococcus pneumoniae 2081074: Ubiquinone and other terpenoid-quinone biosynthesis
Organism: Streptococcus pneumoniae 2081074
21 reactions and 1 gene.

1. oxidoreductase, EC 1.14.13.-
   2-Octaprenyl-3-methyl-6-methoxy-1,4-benzoquinone + NADPH + O2 → H2O + NADP+ + 2-Octaprenyl-3-methyl-5-hydroxy-6-methoxy-1,4-benzoquinone  (cytosol)
   MetaNetX MNXR60025

2. 3-demethylubiquinone-9 3-o-methyltransferase, EC 2.1.1.64
   S-Adenosyl-L-methionine + 2-Octaprenyl-3-methyl-5-hydroxy-6-methoxy-1,4-benzoquinone ⇌ S-Adenosyl-L-homocysteine + Ubiquinone-8  (cytosol)
   MetaNetX MNXR85363

3. S-adenosylmethione:2-demthylmenaquinone methyltransferase (menaquinone 7), reversed, EC 2.1.1.163
   S-Adenosyl-L-homocysteine + H+ + Menaquinone 7 → 2-Demethylmenaquinone 7 + S-Adenosyl-L-methionine  (cytosol)
   MetaNetX MNXR81103

4. 1,4-dihydroxy-2-naphthoate polyprenyltransferase, EC 2.5.1.74
   2-Demethylmenaquinone 7 + CO2 + NADH + Diphosphate → 1,4-Dihydroxy-2-naphthoate + all-trans-Heptaprenyl diphosphate + NAD+  (cytosol)
   MetaNetX MNXR79883

5. 1,4-dihydroxy-2-naphthoate octaprenyltransferase, EC 2.5.1.74
   1,4-Dihydroxy-2-naphthoate + H+ + all-trans-Octaprenyl diphosphate → 2-Demethylmenaquinol 8 + CO2 + Diphosphate  (cytosol)
   MetaNetX MNXR55224

6. S-adenosylmethione:2-demthylmenaquinone methyltransferase (menaquinone 8)
   2-Demethylmenaquinone 8 + S-Adenosyl-L-methionine ⇌ S-Adenosyl-L-homocysteine + H+ + Menaquinone 8  (cytosol)
   Genes: 914137.3.1708.peg
   MetaNetX MNXR68360

7. 3-Dimethylubiquinonol 3-methyltransferase, EC 2.1.1.64
   2-Octaprenyl-3-methyl-5-hydroxy-6-methoxy-1,4-benzoquinol + S-Adenosyl-L-methionine → S-Adenosyl-L-homocysteine + H+ + Ubiquinol-8  (cytosol)
   MetaNetX MNXR1632

8. 2-octaprenyl-6-hydroxyphenol methylase, EC 2.1.1.222, 2.1.1.64
   2-Octaprenyl-6-hydroxyphenol + S-Adenosyl-L-methionine → 2-Octaprenyl-6-methoxyphenol + S-Adenosyl-L-homocysteine + H+  (cytosol)
   MetaNetX MNXR3953

9. 2-octaprenyl-6-methoxyphenol hydroxylase, EC 1.14.13.-
   2-Octaprenyl-6-methoxyphenol + O2 → 2-Octaprenyl-6-methoxy-1,4-benzoquinone + H2O  (cytosol)
   MetaNetX MNXR80794

10. 2-octaprenyl-6-methoxyphenol hydroxylase (anaerobic), EC 1.14.13.-
   2-Octaprenyl-6-methoxyphenol + 2 ATP + 3 H2O + NAD+ → 2-Octaprenyl-6-methoxy-1,4-benzoquinol + 2 ADP + 3 H+ + NADH + 2 phosphate  (cytosol)

11. 2-Octaprenyl-6-methoxy-benzoquinol methylase, EC 2.1.1.201
   2-Octaprenyl-6-methoxy-1,4-benzoquinol + S-Adenosyl-L-methionine → 2-Octaprenyl-3-methyl-6-methoxy- 1,4-benzoquinol + S-Adenosyl-L-homocysteine + H+  (cytosol)
   MetaNetX MNXR69584

12. 2-Octaprenyl-3-methyl-6-methoxy-1,4-benzoquinol hydroxylase (anaerobic), EC 1.14.13.-
   2-Octaprenyl-3-methyl-6-methoxy- 1,4-benzoquinol + 2 ATP + 3 H2O + NAD+ → 2-Octaprenyl-3-methyl-5-hydroxy-6-methoxy-1,4-benzoquinol + 2 ADP + 3 H+ + NADH + 2 phosphate  (cytosol)
   MetaNetX MNXR69587

13. Chorismate pyruvate lyase, EC 4.1.3.40
   chorismate → 4-hydroxybenzoate + Pyruvate  (cytosol)
   MetaNetX MNXR1161

14. Hydroxybenzoate octaprenyltransferase, EC 2.5.1.39
   4-hydroxybenzoate + all-trans-Octaprenyl diphosphate → 3-Octaprenyl-4-hydroxybenzoate + Diphosphate  (cytosol)
   MetaNetX MNXR55621

15. Octaprenyl-hydroxybenzoate decarboxylase, EC 4.1.1.-
   3-Octaprenyl-4-hydroxybenzoate + H+ → 2-Octaprenylphenol + CO2  (cytosol)
   MetaNetX MNXR3978

16. 2-Octaprenylphenol hydroxylase (anaerobic)
   2-Octaprenylphenol + 2 ATP + 3 H2O + NAD+ → 2-Octaprenyl-6-hydroxyphenol + 2 ADP + 3 H+ + NADH + 2 phosphate  (cytosol)
   MetaNetX MNXR3981

17. 2 succinyl 6 hydroxy 2 4 cyclohexadiene 1 carboxylate synthase, EC 4.2.99.20, 2.2.1.9
   2-Oxoglutarate + H+ + Isochorismate ⇌ 2-Succinyl-6-hydroxy-2,4-cyclohexadiene-1-carboxylate + CO2 + Pyruvate  (cytosol)
   MetaNetX MNXR27537

18. O-succinylbenzoate-CoA synthase, EC 4.2.1.-
   2-Succinyl-6-hydroxy-2,4-cyclohexadiene-1-carboxylate → H2O + o-Succinylbenzoate  (cytosol)
   MetaNetX MNXR4945

19. o-succinylbenzoate-CoA ligase, EC 6.2.1.26
   ATP + CoA + o-Succinylbenzoate → AMP + Diphosphate + O-Succinylbenzoyl-CoA  (cytosol)
   MetaNetX MNXR4944

20. naphthoate synthase, EC 4.1.3.36
   O-Succinylbenzoyl-CoA → CoA + 1,4-Dihydroxy-2-naphthoate  (cytosol)
   MetaNetX MNXR3857

21. isochorismate synthase, EC 5.4.99.6
   chorismate ⇌ Isochorismate  (cytosol)
   MetaNetX MNXR3070